m_model_modified (jdtibochab/coralme-models): Nitrogen Metabolism
Organism: an organism or community that the file does not name
10 reactions and 24 genes.

1. allantoinase (ALLTN), EC 3.5.2.5
   Allantoin + H2O -> Allantoate + H+  (cytosol)
   Genes: CLJU_c15340 or CLJU_c15330

2. ammonia reversible transport (NH4t)
   Ammonium [extracellular space] <-> Ammonium [cytosol]
   Genes: (CLJU_c42660 and CLJU_c42670) or CLJU_c04040

3. nitrite transport in via proton symport, reversible (NO2t2r)
   H+ [extracellular space] + Nitrite [extracellular space] <-> H+ [cytosol] + Nitrite [cytosol]
   Genes: CLJU_c23740

4. nitrite Reductase (hydroxylamine forming) (NTRIR5)
   2 ferredoxin (reduced form 4:2) + 5 H+ + Nitrite -> 2 ferredoxin (oxidized form 4:2) + H2O + Hydroxylamine  (cytosol)
   Genes: CLJU_c23750 and CLJU_c23760 and CLJU_c23770

5. carbon monoxide dehydrogenase / acetyl-CoA synthase 2 (CODH4)
   Carbon monoxide + ferredoxin (oxidized form 4:2) + H2O -> CO2 + ferredoxin (reduced form 4:2) + 2 H+  (cytosol)
   Genes: CLJU_c09090 and CLJU_c09100 and CLJU_c09110

6. Ferredoxin : nadp reductase (FRNDPR2r)
   ferredoxin (reduced form 4:2) + H+ + NADH + 2 NADP+ <-> ferredoxin (oxidized form 4:2) + NAD+ + 2 NADPH  (cytosol)
   Genes: CLJU_c37240

7. nitrogenase (NIT1b)
   16 ATP + 4 ferredoxin (reduced form 4:2) + 16 H2O + nitrogen -> 16 ADP + 4 ferredoxin (oxidized form 4:2) + H2 + 6 H+ + 2 Ammonium + 16 Phosphate  (cytosol)
   Genes: (CLJU_c23520 or CLJU_c04930) and (CLJU_c04900 or CLJU_c23530) and (CLJU_c04940 or CLJU_c23510)

8. nitrate reductase (ferredoxin) (NTRARf)
   ferredoxin (reduced form 4:2) + 2 H+ + Nitrate -> ferredoxin (oxidized form 4:2) + H2O + Nitrite  (cytosol)
   Genes: CLJU_c23730 and CLJU_c23720 and CLJU_c23710

9. Hydroxylamine reductase (HAMR), EC 1.7.1.10, 1.7.99.1
   2 H+ + Hydroxylamine + NADH -> H2O + NAD+ + Ammonium  (cytosol)
   Genes: CLJU_c27260 or CLJU_c07730

10. nitrate transport in via proton symport (NO3t2)
   H+ [extracellular space] + Nitrate [extracellular space] -> H+ [cytosol] + Nitrate [cytosol]
   Genes: CLJU_c23740